One subsystem of iAF1260 (vmspereira/MEWpy), a genome-scale metabolic model of Escherichia coli str. K-12 substr. MG1655: 24 reactions and 22 genes.

1. aspartate carbamoyltransferase, EC 2.1.3.2
   L Aspartate + Carbamoyl phosphate → H + N Carbamoyl L aspartate + Phosphate  (cytosol)
   Genes: pyrI and pyrB

2. dihydroorotase, EC 3.5.2.3
   S Dihydroorotate + H2O ⇌ H + N Carbamoyl L aspartate  (cytosol)
   Genes: pyrC

3. orotate phosphoribosyltransferase, EC 2.4.2.10
   Diphosphate + Orotidine 5 phosphate ⇌ Orotate + 5 Phospho alpha D ribose 1 diphosphate  (cytosol)
   Genes: pyrE

4. glutamine phosphoribosyldiphosphate amidotransferase, EC 2.4.2.14
   L Glutamine + H2O + 5 Phospho alpha D ribose 1 diphosphate → L Glutamate + Diphosphate + 5 Phospho beta D ribosylamine  (cytosol)
   Genes: purF

5. phosphoribosylglycinamide synthase, EC 6.3.4.13
   ATP + 5 Phospho beta D ribosylamine + Glycine ⇌ H + Phosphate + ADP + N1 5 Phospho D ribosyl glycinamide  (cytosol)
   Genes: purD

6. GAR transformylase T, EC 2.1.2, 2.1.2.-
   ATP + Formate + N1 5 Phospho D ribosyl glycinamide → N2 Formyl N1 5 phospho D ribosyl glycinamide + H + Phosphate + ADP  (cytosol)
   Genes: purT

7. phosphoribosylformylglycinamidine synthase, EC 6.3.5.3
   N2 Formyl N1 5 phospho D ribosyl glycinamide + L Glutamine + ATP + H2O → L Glutamate + H + 2 Formamido N1 5 phospho D ribosyl acetamidine + Phosphate + ADP  (cytosol)
   Genes: purL

8. phosphoribosylaminoimidazole synthase, EC 6.3.3.1
   2 Formamido N1 5 phospho D ribosyl acetamidine + ATP → 2 H + 5 amino 1 5 phospho D ribosyl imidazole + Phosphate + ADP  (cytosol)
   Genes: purM

9. phosphoribosylaminoimidazole carboxylase, EC 6.3.4.18
   ATP + 5 amino 1 5 phospho D ribosyl imidazole + Bicarbonate → 5 phosphoribosyl 5 carboxyaminoimidazole + H + Phosphate + ADP  (cytosol)
   Genes: purK

10. phosphoribosylaminoimidazole carboxylase mutase rxn, EC 5.4.99.18
   5 amino 1 5 phospho D ribosyl imidazole 4 carboxylate ⇌ 5 phosphoribosyl 5 carboxyaminoimidazole  (cytosol)
   Genes: purE

11. phosphoribosylglycinamide formyltransferase, EC 2.1.2.2
   10 Formyltetrahydrofolate + N1 5 Phospho D ribosyl glycinamide ⇌ N2 Formyl N1 5 phospho D ribosyl glycinamide + H + 5 6 7 8 Tetrahydrofolate  (cytosol)
   Genes: purN

12. phosphoribosylaminoimidazolecarboxamide formyltransferase, EC 2.1.2.3
   5 Amino 1 5 Phospho D ribosyl imidazole 4 carboxamide + 10 Formyltetrahydrofolate ⇌ 5 Formamido 1 5 phospho D ribosyl imidazole 4 carboxamide + 5 6 7 8 Tetrahydrofolate  (cytosol)
   Genes: purH

13. IMP cyclohydrolase, EC 3.5.4.10
   H2O + IMP ⇌ 5 Formamido 1 5 phospho D ribosyl imidazole 4 carboxamide  (cytosol)
   Genes: purH

14. phosphoribosylaminoimidazolesuccinocarboxamide synthase, EC 6.3.2.6
   ATP + L Aspartate + 5 amino 1 5 phospho D ribosyl imidazole 4 carboxylate → H + Phosphate + S 2 5 Amino 1 5 phospho D ribosyl imidazole 4 carboxamidosuccinate + ADP  (cytosol)
   Genes: purC

15. adenylosuccinate lyase, EC 4.3.2.2
   S 2 5 Amino 1 5 phospho D ribosyl imidazole 4 carboxamidosuccinate ⇌ Fumarate + 5 Amino 1 5 Phospho D ribosyl imidazole 4 carboxamide  (cytosol)
   Genes: purB

16. adenylsuccinate lyase, EC 4.3.2.2
   N6 1 2 Dicarboxyethyl AMP ⇌ AMP + Fumarate  (cytosol)
   Genes: purB

17. dihydroorotic acid menaquinone 8, EC 1.3.3.1
   Menaquinone 8 + S Dihydroorotate → Orotate + Menaquinol 8  (cytosol)
   Genes: pyrD

18. dihydoorotic acid dehydrogenase quinone8, EC 1.3.3.1
   S Dihydroorotate + Ubiquinone 8 → Orotate + Ubiquinol 8  (cytosol)
   Genes: pyrD

19. orotidine 5 phosphate decarboxylase, EC 4.1.1.23
   Orotidine 5 phosphate + H → CO2 + UMP  (cytosol)
   Genes: pyrF

20. CTP synthase glutamine, EC 6.3.4.2
   UTP + L Glutamine + ATP + H2O → L Glutamate + 2 H + CTP + Phosphate + ADP  (cytosol)
   Genes: pyrG

21. adenylosuccinate synthase, EC 6.3.4.4
   L Aspartate + IMP + GTP → GDP + 2 H + N6 1 2 Dicarboxyethyl AMP + Phosphate  (cytosol)
   Genes: purA

22. IMP dehydrogenase, EC 1.1.1.205
   NAD+ + H2O + IMP → H + Xanthosine 5 phosphate + Nicotinamide adenine dinucleotide reduced  (cytosol)
   Genes: guaB

23. GMP synthase, EC 6.3.5.2
   L Glutamine + ATP + Xanthosine 5 phosphate + H2O → AMP + L Glutamate + Diphosphate + 2 H + GMP  (cytosol)
   Genes: guaA

24. GMP reductase, EC 1.7.1.7
   2 H + Nicotinamide adenine dinucleotide phosphate reduced + GMP → NADP+ + Ammonium + IMP  (cytosol)
   Genes: guaC

Genes: purF, purA, purT, purM, purD, pyrI, pyrB, purB, pyrE, purL, purH, guaB, pyrC, purC, pyrD, purE, purK, pyrF, guaC, purN, pyrG, guaA

Subsystem: Purine and Pyrimidine Biosynthesis